SRR9275512.asm1 (Gibbons-Lab/2021_microbiome_course_data): Pyruvate metabolism
Organism: an organism or community that the file does not name
10 reactions and 13 genes.
The model file names no subsystems; reactions are grouped by the subsystem or pathway that their identifiers have in BiGG, VMH, KEGG or MetaCyc, so a group may be only a fragment of its pathway.

1. Acetate kinase (ACKr), EC 2.7.2.1, 2.7.2.15
   Acetate + ATP <-> Acetyl phosphate + ADP  (cytosol)
   Genes: k141_31_4 or k141_43_75

2. Phosphotransacetylase (PTAr), EC 2.3.1.8
   Acetyl-CoA + Phosphate <-> Acetyl phosphate + CoA  (cytosol)
   Genes: k141_43_74

3. Aldose reductase (acetol) (ALR3)
   Acetol cytosol + H+ + NADPH -> (S)-Propane-1,2-diol + NADP+  (cytosol)
   Genes: k141_26_49 or k141_31_211 or k141_41_97

4. Lactate racemase (LacR), EC 5.1.2.1
   L-Lactate <-> D-Lactate  (cytosol)
   Genes: k141_26_96

5. D-lactate dehydrogenase (LDH_D), EC 1.1.1.28
   D-Lactate + NAD+ <-> H+ + NADH + Pyruvate  (cytosol)
   Genes: k141_31_222

6. Pyruvate formate lyase (PFL), EC 2.3.1.54
   CoA + Pyruvate -> Acetyl-CoA + Formate  (cytosol)
   Genes: k141_26_225 or k141_26_226 or k141_37_23 or (k141_26_225 and k141_26_226)

7. Acetaldehyde dehydrogenase (acetylating) (ACALD), EC 1.2.1.10
   Acetaldehyde + CoA + NAD+ <-> Acetyl-CoA + H+ + NADH  (cytosol)
   Genes: k141_31_211

8. Sodium transport out via ABC system (NAabcO), EC 3.6.3.15, 3.6.3.7
   ATP [cytosol] + H2O [cytosol] + Sodium [cytosol] -> ADP [cytosol] + H+ [cytosol] + Sodium [extracellular space] + Phosphate [cytosol]
   Genes: k141_26_172

9. Alcohol dehydrogenase  reverse rxn  acetaldehyde   ethanol (ALCD2ir), EC 1.1.1.1, 1.1.1.71
   Acetaldehyde + H+ + NADH <-> Ethanol + NAD+  (cytosol)
   Genes: k141_31_137

10. Alcohol dehydrogenase (ethanol) (ALCD2x), EC 1.1.1.1, 1.1.1.71
   Ethanol + NAD+ <-> Acetaldehyde + H+ + NADH  (cytosol)
   Genes: k141_31_137 or k141_31_211

Genes: k141_31_211, k141_31_4, k141_43_75, k141_31_137, k141_26_49, k141_41_97, k141_31_222, k141_26_96, k141_26_172, k141_26_225, k141_26_226, k141_37_23, k141_43_74